One subsystem of GCF_964242455.1 (pascalaldo/bigg_models_data), a genome-scale metabolic model of an organism or community that the file does not name: 4 reactions and 4 genes.
The model file names no subsystems; reactions are grouped by the subsystem or pathway that their identifiers have in BiGG, VMH, KEGG or MetaCyc, so a group may be only a fragment of its pathway.

- Acetyl-CoA + Decanoyl CoA ⇌ 3-Oxododecanoyl-CoA + CoA in the cytosol. Acetyl CoA C acyltransferase  decanoyl CoA (EC 2.3.1.16), no gene assigned.
- Decanoyl CoA + NAD+ ⇌ Trans-Dec-2-enoyl-CoA + H+ + NADH in the cytosol. Acyl CoA dehydrogenase  decanoyl CoA (EC 1.3.99.3), encoded by CLOINNGCF_964242455_10565.
- NAD+ + Palmitoyl-CoA (n-C16:0CoA) ⇌ H+ + Trans-Hexadec-2-enoyl-CoA + NADH in the cytosol. Acyl-CoA dehydrogenase (hexadecanoyl-CoA), encoded by CLOINNGCF_964242455_10565.
- Acetyl-CoA + 17 H+ + 6 Malonyl CoA + 12 NADPH → 6 CO2 + 7 CoA + 5 H2O + 12 NADP+ + Tetradecanoate (n-C14:0) in the cytosol. B-ketoacyl synthetase (n-C14:0) (EC 2.3.1.41), encoded by (CLOINNGCF_964242455_07735 and CLOINNGCF_964242455_07740) or (CLOINNGCF_964242455_07730 and CLOINNGCF_964242455_07735 and CLOINNGCF_964242455_07740).

Genes: CLOINNGCF_964242455_10565, CLOINNGCF_964242455_07735, CLOINNGCF_964242455_07740, CLOINNGCF_964242455_07730

Subsystem: Lipids